Alternate Carbon Metabolism in an organism or community that the file does not name
Subsystem of ZS_bin_18_pep (JianfengLiu1/Biohydrogen_GEMs_iMeta), a genome-scale metabolic model of an organism or community that the file does not name. It holds 41 reactions and 24 genes.
The model file names no subsystems; reactions are grouped by the subsystem or pathway that their identifiers have in BiGG, VMH, KEGG or MetaCyc, so a group may be only a fragment of its pathway.

1. Arbutin 6-phosphate glucohydrolase (AB6PGH), EC 3.2.1.86
   Arbutin 6-phosphate + H2O → D-Glucose 6-phosphate + Hydroquinone  (cytosol)
   Genes: ZS_bin_18_GM000250

2. N-acetylmuramate 6-phosphate hydrolase (ACM6PH), EC 4.2.1.126
   N-acetylmuramate 6-phosphate + H2O → N-Acetyl-D-glucosamine 6-phosphate + D-Lactate  (cytosol)
   Genes: ZS_bin_18_GM000454

3. N-acetylglucosamine-6-phosphate deacetylase (AGDC), EC 3.5.1.25
   N-Acetyl-D-glucosamine 6-phosphate + H2O → Acetate + D-Glucosamine 6-phosphate  (cytosol)
   Genes: ZS_bin_18_GM000031 or ZS_bin_18_GM000609 or ZS_bin_18_GM000756

4. Glucosamine-6-phosphate deaminase (G6PDA), EC 3.5.99.6
   D-Glucosamine 6-phosphate + H2O → D-Fructose 6-phosphate + Ammonium  (cytosol)
   Genes: ZS_bin_18_GM000398

5. D-fructose 6-phosphate phosphatase (F6PP)
   D-Fructose 6-phosphate + H2O → D-Fructose + Phosphate  (cytosol)
   Genes: ZS_bin_18_GM000277

6. Mannitol-1-phosphate 5-dehydrogenase (M1PD), EC 1.1.1.17
   D-Mannitol 1-phosphate + Nicotinamide adenine dinucleotide ⇌ D-Fructose 6-phosphate + H+ + Nicotinamide adenine dinucleotide - reduced  (cytosol)

7. Mannose-6-phosphate isomerase (MAN6PI), EC 5.3.1.8
   D-Mannose 6-phosphate ⇌ D-Fructose 6-phosphate  (cytosol)
   Genes: ZS_bin_18_GM000231

8. Sorbitol-6-phosphate dehydrogenase (SBTPD), EC 1.1.1.140
   Nicotinamide adenine dinucleotide + D-Sorbitol 6-phosphate ⇌ D-Fructose 6-phosphate + H+ + Nicotinamide adenine dinucleotide - reduced  (cytosol)

9. N-acetylmannosamine 6-phosphate epimerase (AMANAPEr), EC 5.1.3.9
   N-Acetyl-D-mannosamine 6-phosphate ⇌ N-Acetyl-D-glucosamine 6-phosphate  (cytosol)
   Genes: ZS_bin_18_GM000035

10. Adenosine hydrolase (ADNUC), EC 3.2.2.1, 3.2.2.7, 3.2.2.8
   Adenosine + H2O → Adenine + D-Ribose  (cytosol)
   Genes: ZS_bin_18_GM000550

11. Ribokinase (RBK), EC 2.7.1.15
   ATP + D-Ribose → ADP + H+ + Alpha-D-Ribose 5-phosphate  (cytosol)
   Genes: ZS_bin_18_GM000557

12. Phosphopentomutase (PPM), EC 5.4.2.2, 5.4.2.7
   Alpha-D-Ribose 1-phosphate ⇌ Alpha-D-Ribose 5-phosphate  (cytosol)
   Genes: ZS_bin_18_GM000727

13. Ribose 5-phosphate phosphatase (R5PP)
   H2O + Alpha-D-Ribose 5-phosphate → Phosphate + D-Ribose  (cytosol)
   Genes: ZS_bin_18_GM000277

14. Alcohol dehydrogenase (glycerol) (ALCD19), EC 1.1.1.21, 1.1.1.72
   D-Glyceraldehyde + H+ + Nicotinamide adenine dinucleotide - reduced ⇌ Glycerol + Nicotinamide adenine dinucleotide  (cytosol)

15. Glycerol kinase (GLYK), EC 2.7.1.30
   ATP + Glycerol → ADP + Glycerol 3-phosphate + H+  (cytosol)
   Genes: ZS_bin_18_GM000624

16. Glycerol-3-phosphate dehydrogenase (NADP) (G3PD2), EC 1.1.1.94
   Glycerol 3-phosphate + Nicotinamide adenine dinucleotide phosphate ⇌ Dihydroxyacetone phosphate + H+ + Nicotinamide adenine dinucleotide phosphate - reduced  (cytosol)
   Genes: ZS_bin_18_GM000722

17. Tagatose-bisphosphate aldolase (TGBPA), EC 4.1.2.40
   D-Tagatose 1,6-biphosphate ⇌ Dihydroxyacetone phosphate + Glyceraldehyde 3-phosphate  (cytosol)
   Genes: ZS_bin_18_GM000527

18. L-ascorbate 6-phosphate lactonase (ASCBPL), EC 3.1.1.-
   L-ascorbate-6-phosphate + H2O → 3-keto-L-gulonate-6-phosphate + H+  (cytosol)

19. 3-keto-L-gulonate 6-phosphate decarboxylase (KG6PDC), EC 4.1.1.85
   3-keto-L-gulonate-6-phosphate + H+ → CO2 + L-Xylulose 5-phosphate  (cytosol)

20. L-xylulose 5-phosphate 3-epimerase (X5PL3E), EC 5.-.-.-, 5.1.3.22
   L-Xylulose 5-phosphate → L-Ribulose 5-phosphate  (cytosol)

21. L-ribulose-phosphate 4-epimerase (RBP4E), EC 5.1.3.4
   L-Ribulose 5-phosphate ⇌ D-Xylulose 5-phosphate  (cytosol)

22. 6-phospho-beta-glucosidase (BGLA1)
   6-Phospho-beta-D-glucosyl-(1,4)-D-glucose + H2O → D-Glucose 6-phosphate + D-Glucose  (cytosol)
   Genes: ZS_bin_18_GM000250

23. Cytidine hydrolase (CYTDH), EC 3.2.2.3, 3.2.2.8
   Cytidine + H2O → Cytosine + D-Ribose  (cytosol)
   Genes: ZS_bin_18_GM000549 or ZS_bin_18_GM000550

24. Dihydroxyacetone phosphotransferase (DHAPT), EC 2.7.1.121
   Dihydroxyacetone + Phosphoenolpyruvate → Dihydroxyacetone phosphate + Pyruvate  (cytosol)
   Genes: ZS_bin_18_GM000327

25. Deoxyribokinase (DRBK), EC 2.7.1.15
   ATP + Deoxyribose → 2-Deoxy-D-ribose 5-phosphate + ADP + H+  (cytosol)
   Genes: ZS_bin_18_GM000557

26. Deoxyribose-phosphate aldolase (DRPA), EC 4.1.2.4
   2-Deoxy-D-ribose 5-phosphate → Acetaldehyde + Glyceraldehyde 3-phosphate  (cytosol)
   Genes: ZS_bin_18_GM000004 or ZS_bin_18_GM000474

27. D-fructose 1-phosphate phosphatase (F1PP)
   D-Fructose 1-phosphate + H2O → D-Fructose + Phosphate  (cytosol)
   Genes: ZS_bin_18_GM000277

28. Beta-fructofuranosidase (FFSD), EC 3.2.1.26
   H2O + Sucrose 6-phosphate → D-Fructose + D-Glucose 6-phosphate  (cytosol)

29. Galactitol-1-phosphate dehydrogenase (GLTPD), EC 1.1.1.251
   Galactitol 1-phosphate + Nicotinamide adenine dinucleotide ⇌ H+ + Nicotinamide adenine dinucleotide - reduced + D-Tagatose 6-phosphate  (cytosol)

30. Phosphofructokinase (PFK_2), EC 2.7.1.11, 2.7.1.144, 2.7.1.56
   ATP + D-Tagatose 6-phosphate → ADP + H+ + D-Tagatose 1,6-biphosphate  (cytosol)
   Genes: ZS_bin_18_GM000415

31. Glycolate oxidase (GLYCTO3)
   Glycolate + Menaquinone 8 → Glyoxylate + Menaquinol 8  (cytosol)
   Genes: ZS_bin_18_GM000610

32. Hydroxypyruvate isomerase (HPYRI), EC 5.3.1.22
   Hydroxypyruvate ⇌ 2-Hydroxy-3-oxopropanoate  (cytosol)

33. Tartronate semialdehyde reductase (TRSARr), EC 1.1.1.60
   2-Hydroxy-3-oxopropanoate + H+ + Nicotinamide adenine dinucleotide - reduced ⇌ (R)-Glycerate + Nicotinamide adenine dinucleotide  (cytosol)

34. 2-Oxobutanoate formate lyase (OBTFL), EC 2.3.1.54
   2-Oxobutanoate + Coenzyme A → Formate + Propanoyl-CoA  (cytosol)

35. Phosphate acetyltransferase (PTA2), EC 2.3.1.222, 2.3.1.8
   Phosphate + Propanoyl-CoA → Coenzyme A + Propanoyl phosphate  (cytosol)
   Genes: ZS_bin_18_GM000394

36. Propionate kinase (PPAKr), EC 2.7.2.15
   ADP + Propanoyl phosphate ⇌ ATP + Propionate (n-C3:0)  (cytosol)
   Genes: ZS_bin_18_GM000050

37. Acetate-CoA ligase (ADP-forming) (ACCOAL), EC 6.2.1.13
   ATP + Coenzyme A + Propionate (n-C3:0) → ADP + Phosphate + Propanoyl-CoA  (cytosol)

38. Phosphomannomutase (PMANM), EC 5.4.2.8
   D-Mannose 1-phosphate ⇌ D-Mannose 6-phosphate  (cytosol)
   Genes: ZS_bin_18_GM000276

39. Mannose 6-phosphate phosphatase (MN6PP)
   H2O + D-Mannose 6-phosphate → D-Mannose + Phosphate  (cytosol)
   Genes: ZS_bin_18_GM000277

40. Ribose 5-phosphate phosphatase (R5PPpp)
   H2O + Alpha-D-Ribose 5-phosphate → Phosphate + D-Ribose  (periplasm)

41. Uridine hydrolase (URIH), EC 3.2.2.3
   H2O + Uridine → D-Ribose + Uracil  (cytosol)
   Genes: ZS_bin_18_GM000549 or ZS_bin_18_GM000550